Alanine and aspartate metabolism in Parabacteroides distasonis ATCC 8503
Subsystem of AGORA2 Parabacteroides distasonis ATCC 8503, a genome-scale metabolic model of Parabacteroides distasonis ATCC 8503, version 2.01. It holds 11 reactions and 20 genes.
Reactions are grouped by the subsystem they have in other AGORA2 strains.

1. D-alanine--D-alanine ligase (EC 6.3.2.4) (ALAALA)
   2 D-alanine + ATP -> ADP + D-Alanyl-D-alanine + proton + hydrogenphosphate  (cytoplasm)
   Genes: 435591.18.peg.2712

2. L-alanine dehydrogenase (ALAD_L), EC 1.4.1.1
   L-alanine + Water + Nicotinamide adenine dinucleotide -> proton + Nicotinamide adenine dinucleotide - reduced + Ammonium + Pyruvate  (cytoplasm)
   Genes: 435591.13.470.peg or 435591.13.2776.peg

3. Alanine Racemase (ALAR), EC 5.1.1.1
   L-alanine <-> D-alanine  (cytoplasm)
   Genes: 435591.13.3195.peg or 435591.13.3344.peg

4. Argininosuccinate Lyase (ARGSL), EC 4.3.2.1
   N(omega)-(L-Arginino)succinate <-> L-arginine + Fumarate  (cytoplasm)
   Genes: 435591.13.3647_26.peg or 435591.13.3681_25.peg

5. Argininosuccinate Synthase (ARGSS), EC 6.3.4.5
   L-aspartate + ATP + L-citrulline -> AMP + N(omega)-(L-Arginino)succinate + proton + Diphosphate  (cytoplasm)
   Genes: 435591.13.65_23.peg

6. Asparagine Synthase (Glutamine-Hydrolysing) (ASNS1), EC 6.3.5.4
   L-aspartate + ATP + L-glutamine + Water -> AMP + L-asparagine + L-glutamate + proton + Diphosphate  (cytoplasm)
   Genes: 435591.13.320_11.peg

7. L-Asparagine Amidohydrolase / Cyanoamino Acid Metabolism / Nitrogen Metabolism Ec:3.5.1.1 Ec:3.5.1.38 (r0127)
   L-asparagine + Water -> L-aspartate + Ammonium  (cytoplasm)
   Genes: 435591.13.1695_16.peg

8. asparagine synthetase (ASNS2), EC 6.3.1.1
   L-aspartate + ATP + Ammonium -> AMP + L-asparagine + proton + Diphosphate  (cytoplasm)
   Genes: 435591.13.3676.peg

9. L-aspartate 4-carboxy-lyase (L-alanine-forming) (ASP4DC), EC 4.1.1.12
   L-aspartate + proton <-> L-alanine + Carbon dioxide  (cytoplasm)
   Genes: 435591.13.1062.peg

10. L-aspartase (ASPT), EC 4.3.1.1
   L-aspartate -> Fumarate + Ammonium  (cytoplasm)
   Genes: 435591.18.peg.2051 or 435591.18.peg.257 or 435591.18.peg.4018 or 435591.18.peg.593

11. Aspartate Transaminase (ASPTA), EC 2.6.1.1
   2-Oxoglutarate + L-aspartate <-> L-glutamate + Oxaloacetate  (cytoplasm)
   Genes: 435591.13.1361.peg or 435591.13.1452.peg or 435591.13.2009.peg or 435591.13.3455.peg

Genes: 435591.18.peg.2712, 435591.13.470.peg, 435591.13.2776.peg, 435591.13.3195.peg, 435591.13.3344.peg, 435591.13.3647_26.peg, 435591.13.3681_25.peg, 435591.13.65_23.peg, 435591.13.320_11.peg, 435591.13.3676.peg, 435591.13.1062.peg, 435591.18.peg.2051, 435591.18.peg.257, 435591.18.peg.4018, 435591.18.peg.593, 435591.13.1361.peg, 435591.13.1452.peg, 435591.13.2009.peg, 435591.13.3455.peg, 435591.13.1695_16.peg